One subsystem of EMBL GEMs Fenollaria timonensis GD5, a genome-scale metabolic model of Fenollaria timonensis GD5: 7 reactions and 4 genes.
The model file names no subsystems; reactions are grouped by the subsystem or pathway that their identifiers have in BiGG, VMH, KEGG or MetaCyc, so a group may be only a fragment of its pathway.

1. Hydroxymethylpyrimidine kinase (CTP)
   4-Amino-5-hydroxymethyl-2-methylpyrimidine + CTP -> 4-Amino-2-methyl-5-phosphomethylpyrimidine + CDP + H+  (cytosol)
   Genes: WP_058259799.1

2. Hydroxymethylpyrimidine kinase (UTP)
   4-Amino-5-hydroxymethyl-2-methylpyrimidine + UTP -> 4-Amino-2-methyl-5-phosphomethylpyrimidine + H+ + UDP  (cytosol)
   Genes: WP_058259799.1

3. Hydroxymethylpyrimidine kinase (GTP)
   4-Amino-5-hydroxymethyl-2-methylpyrimidine + GTP -> 4-Amino-2-methyl-5-phosphomethylpyrimidine + GDP + H+  (cytosol)
   Genes: WP_058259799.1

4. 5,10-methylenetetrahydrofolate reductase (FADH2), EC 1.7.99.5
   FADH2 + H+ + 5,10-Methylenetetrahydrofolate -> 5-Methyltetrahydrofolate + FAD  (cytosol)

5. Phosphopantothenate-cysteine ligase, EC 6.3.2.5
   D-4'-Phosphopantothenate + CTP + L-Cysteine -> N-((R)-4-Phosphopantothenoyl)-L-cysteine + CDP + H+ + Phosphate  (cytosol)
   Genes: WP_058260562.1

6. Oxygen Independent coproporphyrinogen-III oxidase
   2 S-Adenosyl-L-methionine + Coproporphyrinogen III + 2 NADPH + 2 Ferredoxin (oxidized form 4:2) -> 2 CO2 + 2 5'-Deoxyadenosine + 2 H+ + 2 L-Methionine + 2 NADP+ + Protoporphyrinogen IX + 2 Ferredoxin (reduced form 4:2)  (cytosol)
   Genes: WP_058260176.1

7. 2C-methyl-D-erythritol 2,4 cyclodiphosphate dehydratase
   2-C-methyl-D-erythritol 2,4-cyclodiphosphate + H+ + Ferredoxin (reduced form 4:2) -> 1-hydroxy-2-methyl-2-(E)-butenyl 4-diphosphate + H2O + Ferredoxin (oxidized form 4:2)  (cytosol)
   Genes: WP_058260364.1

Subsystem: Vitamins and Cofactor Biosynthesis